# Cardiolipin Biosynthesis CL(a-13:0/i-22:0/i-19:0/i-14:0) (SMP0048718, PW049626)

Organism: Homo sapiens
Category: Disease

## Description
Cardiolipin (CL) is an important component of the inner mitochondrial membrane where it constitutes about 20% of the total lipid composition. It is essential for the optimal function of numerous enzymes that are involved in mitochondrial energy metabolism. (Wikipedia) Cardiolipin biosynthesis occurs mainly in the mitochondria, but there also exists an alternative synthesis route for CDP-diacylglycerol that takes place in the endoplasmic reticulum. This second route may supplement this pathway. All membrane-localized enzymes are coloured dark green in the image. First, dihydroxyacetone phosphate (or glycerone phosphate) from glycolysis is used by the cytosolic enzyme glycerol-3-phosphate dehydrogenase [NAD(+)] to synthesize sn-glycerol 3-phosphate. Second, the mitochondrial outer membrane enzyme glycerol-3-phosphate acyltransferase esterifies an acyl-group to the sn-1 position of sn-glycerol 3-phosphate to form 1-acyl-sn-glycerol 3-phosphate (lysophosphatidic acid or LPA). Third, the enzyme 1-acyl-sn-glycerol-3-phosphate acyltransferase converts LPA into phosphatidic acid (PA or 1,2-diacyl-sn-glycerol 3-phosphate) by esterifying an acyl-group to the sn-2 position of the glycerol backbone. PA is then transferred to the inner mitochondrial membrane to continue cardiolipin synthesis. Fourth, magnesium-dependent phosphatidate cytidylyltransferase catalyzes the conversion of PA into CDP-diacylglycerol. Fifth, CDP-diacylglycerol--glycerol-3-phosphate 3-phosphatidyltransferase synthesizes phosphatidylglycerophosphate (PGP). Sixth, phosphatidylglycerophosphatase and protein-tyrosine phosphatase dephosphorylates PGP to form phosphatidylglycerol (PG). Last, cardiolipin synthase catalyzes the synthesis of cardiolipin by transferring a phosphatidyl group from a second CDP-diacylglycerol to PG. It requires a divalent metal cation cofactor. Newly synthesized cardiolipins undergo remodeling, a process carried out by the enzyme tafazzin. A mutated tafazzin gene disrupts this post-synthetic remodeling and causes Barth syndrome (BTHS), an X-linked human disease (PMID: 16973164). BTHS patients seem to lack acyl specificity and consequently, many potential cardiolipin species can exist (PMID: 16226238).

## Steps
1. NADH + Dihydroxyacetone phosphate + Hydrogen Ion => NAD + Glycerol 3-phosphate; catalysed by Glycerol-3-phosphate dehydrogenase [NAD(+)], cytoplasmic (GPD1)
2. Anteisotridecanoyl-CoA + Glycerol 3-phosphate => Coenzyme A + LPA(a-13:0/0:0); catalysed by Glycerol-3-phosphate acyltransferase 1, mitochondrial (GPAM)
3. LPA(a-13:0/0:0) + Isodocosanoyl-CoA => Coenzyme A + PA(a-13:0/i-22:0); catalysed by 1-acyl-sn-glycerol-3-phosphate acyltransferase epsilon (AGPAT5)
4. Cytidine triphosphate + PA(a-13:0/i-22:0) => CDP-DG(a-13:0/i-22:0) + Pyrophosphate; catalysed by Phosphatidate cytidylyltransferase 2 (CDS2); EC 2.7.7.41
5. CDP-DG(a-13:0/i-22:0) + Glycerol 3-phosphate => PGP(a-13:0/i-22:0) + Cytidine monophosphate; catalysed by CDP-diacylglycerol--glycerol-3-phosphate 3-phosphatidyltransferase, mitochondrial (PGS1); EC 2.7.8.5
6. PGP(a-13:0/i-22:0) + Water => PG(a-13:0/i-22:0) + Phosphate; catalysed by Phosphatidylglycerophosphatase and protein-tyrosine phosphatase 1 (PTPMT1)
7. CDP-DG(i-19:0/i-14:0) + PG(a-13:0/i-22:0) => Cytidine monophosphate + CL(a-13:0/i-22:0/i-19:0/i-14:0); catalysed by Cardiolipin synthase (CRLS1)

## Linked pathways
Glycolysis via Dihydroxyacetone phosphate

## Proteins
Phosphatidate cytidylyltransferase 2 (CDS2, O95674); Cardiolipin synthase (CRLS1, Q9UJA2); CDP-diacylglycerol--glycerol-3-phosphate 3-phosphatidyltransferase, mitochondrial (PGS1, Q32NB8); Glycerol-3-phosphate acyltransferase 1, mitochondrial (GPAM, Q9HCL2); Glycerol-3-phosphate dehydrogenase [NAD(+)], cytoplasmic (GPD1, P21695); Phosphatidylglycerophosphatase and protein-tyrosine phosphatase 1 (PTPMT1, Q8WUK0); 1-acyl-sn-glycerol-3-phosphate acyltransferase epsilon (AGPAT5, Q9NUQ2)

## Metabolites
Anteisotridecanoyl-CoA; CDP-DG(a-13:0/i-22:0); CDP-DG(i-19:0/i-14:0); CL(a-13:0/i-22:0/i-19:0/i-14:0); Coenzyme A; Cytidine monophosphate; Cytidine triphosphate; Dihydroxyacetone phosphate; Glycerol 3-phosphate; Hydrogen Ion; Isodocosanoyl-CoA; LPA(a-13:0/0:0); NAD; NADH; PA(a-13:0/i-22:0); PG(a-13:0/i-22:0); PGP(a-13:0/i-22:0); Phosphate; Pyrophosphate; Water

## References
PMID 16678169, PMID 21173190, PMID 22409430, PMID 18238778, PMID 16460752, PMID 24549054, PMID 7772607, PMID 14702039, PMID 17974005